Zeatin biosynthesis in Citrobacter freundii GTC 09629
Subsystem of AGORA2 Citrobacter freundii GTC 09629, a genome-scale metabolic model of Citrobacter freundii GTC 09629, version 2.01. It holds 3 reactions and 4 genes.

reaction | equation | compartment | EC | gene rule | PMID
2IPDPIPT: 2-Isopentenyl-diphosphate:ATP delta2-isopentenyltransferase | ATP + Dimethylallyl diphosphate + H+ ⇌ Isopentenyladenosine-5-triphosphate + Diphosphate | cytosol | - | WP_003025010.1 or H922_RS14640 | -
ASAL: O-Acetyl-L-serine acetate-lyase (adding N6-substituted adenine) | O-Acetyl-L-serine + trans-Zeatin ⇌ Acetate + H+ + Lupinate | cytosol | - | WP_003030555.1 or WP_003022997.1 | -
IPDPIPT: 2-Isopentenyl-diphosphate:ADP delta2-isopentenyltransferase | ADP + Dimethylallyl diphosphate + H+ ⇌ Isopnetenyladenosine-5-diphosphate + Diphosphate | cytosol | - | WP_003025010.1 or H922_RS14640 | -

Genes: WP_003025010.1, H922_RS14640, WP_003030555.1, WP_003022997.1